Cholesterol metabolism in Helicobacter pylori Hp A 26
Subsystem of AGORA2 Helicobacter pylori Hp A 26, a genome-scale metabolic model of Helicobacter pylori Hp A 26, version 2.01. It holds 3 reactions and 2 genes.
Reactions are grouped by the subsystem they have in other AGORA2 strains.

- Dimethylallyl diphosphate + Isopentenyl diphosphate -> Geranyl diphosphate + Diphosphate in the cytoplasm. Dimethylallyltranstransferase (EC 2.5.1.1), encoded by unknown gene and DV71_RS07460 and unknown genes.
- Geranyl diphosphate + Isopentenyl diphosphate -> Farnesyl diphosphate + Diphosphate in the cytoplasm. Geranyltranstransferase (EC 2.5.1.10), encoded by (unknown gene and DV71_RS07460 and unknown genes or DV71_RS07460.
- Farnesyl diphosphate + Isopentenyl diphosphate -> Diphosphate + trans,trans,cis-Geranylgeranyl diphosphate in the cytoplasm. Farnesyltranstransferase (Trans, Trans, Cis-Geranylgeranyl Diphosphate-Generating) (EC 2.5.1.-), encoded by DV71_RS08435.

Genes: DV71_RS07460, DV71_RS08435